# Cardiolipin Biosynthesis CL(i-13:0/16:0/16:0/i-20:0) (SMP0235403)

Organism: Homo sapiens
Category: Metabolite Pathway / Metabolic

## Summary
Cardiolipin (CL) is an important component of the inner mitochondrial membrane where it constitutes about 20% of the total lipid composition. It is essential for the optimal function of numerous enzymes that are involved in mitochondrial energy metabolism (Wikipedia). Cardiolipin biosynthesis occurs mainly in the mitochondria, but there also exists an alternative synthesis route for CDP-diacylglycerol that takes place in the endoplasmic reticulum. This second route may supplement this pathway. All membrane-localized enzymes are coloured dark green in the image. First, dihydroxyacetone phosphate (or glycerone phosphate) from glycolysis is used by the cytosolic enzyme glycerol-3-phosphate dehydrogenase [NAD(+)] to synthesize sn-glycerol 3-phosphate. Second, the mitochondrial outer membrane enzyme glycerol-3-phosphate acyltransferase esterifies an acyl-group to the sn-1 position of sn-glycerol 3-phosphate to form 1-acyl-sn-glycerol 3-phosphate (lysophosphatidic acid or LPA). Third, the enzyme 1-acyl-sn-glycerol-3-phosphate acyltransferase converts LPA into phosphatidic acid (PA or 1,2-diacyl-sn-glycerol 3-phosphate) by esterifying an acyl-group to the sn-2 position of the glycerol backbone. PA is then transferred to the inner mitochondrial membrane to continue cardiolipin synthesis. Fourth, magnesium-dependent phosphatidate cytidylyltransferase catalyzes the conversion of PA into CDP-diacylglycerol. Fifth, CDP-diacylglycerol--glycerol-3-phosphate 3-phosphatidyltransferase synthesizes phosphatidylglycerophosphate (PGP). Sixth, phosphatidylglycerophosphatase and protein-tyrosine phosphatase dephosphorylates PGP to form phosphatidylglycerol (PG). Last, cardiolipin synthase catalyzes the synthesis of cardiolipin by transferring a phosphatidyl group from a second CDP-diacylglycerol to PG. It requires a divalent metal cation cofactor.

## Reactions among these elements
1. Dihydroxyacetone phosphate + NADH => Glycerol 3-phosphate + NAD; catalysed by Glycerol-3-phosphate dehydrogenase [NAD(+)], cytoplasmic (GPD1)
2. Isotridecanoyl-CoA + Glycerol 3-phosphate => Coenzyme A + LysoPA(i-13:0/0:0); catalysed by Glycerol-3-phosphate acyltransferase (GPAM)

## Proteins
Glycerol-3-phosphate dehydrogenase [NAD(+)], cytoplasmic (GPD1, P21695); 1-Acyl-sn-glycerol-3-phosphate acyltransferase epsilon (AGPAT5, Q9NUQ2); Phosphatidate cytidylyltransferase 2 (CDS2, O95674); CDP-diacylglycerol--glycerol-3-phosphate 3-phosphatidyltransferase, mitochondrial (PGS1, Q32NB8); Phosphatidylglycerophosphatase and protein-tyrosine phosphatase 1 (PTPMT1, Q8WUK0); Cardiolipin synthase (CRLS1, Q9UJA2); Glycerol-3-phosphate acyltransferase

## Genes in the diagram
GPAM

## Metabolites
Coenzyme A; Cytidine monophosphate; Cytidine triphosphate; Dihydroxyacetone phosphate; Glycerol 3-phosphate; Hydrogen Ion; Isotridecanoyl-CoA; LysoPA(i-13:0/0:0); NAD; NADH; PG(16:0/16:0); Phosphate; Pyrophosphate; Water

## References
PMID 16678169, PMID 21173190, PMID 22409430, PMID 18238778, PMID 16460752, PMID 24549054, PMID 7772607, PMID 14702039, PMID 17974005